645127.4 (emmamglass/ProbioticsAndWomensHealth): Nicotinate and nicotinamide metabolism
Organism: Corynebacterium kroppenstedtii DSM 44385
14 reactions and 14 genes.
The model file names no subsystems; reactions are grouped by the subsystem or pathway that their identifiers have in BiGG, VMH, KEGG or MetaCyc, so a group may be only a fragment of its pathway.
The model names genes by KEGG entries, such as ckp:ckrop_0851. These are probably homologs, not this organism's own genes.

1. Rxnbwi-19.X (rxn38696_c), EC 2.7.1.23
   ATP + NAD <-> NADP + ADP + H+  (cytosol)
   Genes: ckp:ckrop_0851

2. NAD diphosphatase (rxn38181_c), EC 3.6.1.22, 3.6.1.9
   H2O + NAD -> AMP + 2 H+ + Nicotinamide ribonucleotide  (cytosol)
   Genes: mpa:MAP_3299c

3. Nicotinamide ribonucleotide phosphohydrolase (rxn30860_c), EC 3.1.3.5
   Nicotinamide ribonucleotide + H2O <-> N-Ribosylnicotinamide + Phosphate  (cytosol)
   Genes: bana:BARAN1_0251 or scya:EJ357_42125 or bln:Blon_2163

4. N-Ribosylnicotinamide:orthophosphate ribosyltransferase (rxn01646_c), EC 2.4.2.1
   Phosphate + N-Ribosylnicotinamide <-> H+ + Nicotinamide + Ribose 1-phosphate  (cytosol)
   Genes: ckp:ckrop_0402

5. Nicotinamidase (rxn38280_c), EC 3.5.1.19, 3.5.1.4
   Nicotinamide + H2O <-> NH3 + Niacin  (cytosol)
   Genes: ckp:ckrop_0570

6. Nicotinate D-ribonucleoside:orthophosphate ribosyltransferase (rxn01647_c), EC 2.4.2.1
   Nicotinate D-ribonucleoside + Phosphate <-> H+ + Niacin + Ribose 1-phosphate  (cytosol)
   Genes: ckp:ckrop_0402

7. Nicotinate Phosphoribosyltransferase (rxn31946_c), EC 2.4.2.11
   PPi + Nicotinate ribonucleotide <-> PRPP + Niacin  (cytosol)
   Genes: ckp:ckrop_1404 or aaxa:NCTC10138_01451

8. N-ribosylnicotinamide ribohydrolase (rxn15165_c), EC 3.2.2.-, 3.2.2.1
   H2O + N-Ribosylnicotinamide -> beta-D-Ribofuranose + H+ + Nicotinamide  (cytosol)
   Genes: ckp:ckrop_1727

9. Nicotinamide-D-ribonucleotide amidohydrolase (rxn01669_c), EC 3.5.1.42
   H2O + Nicotinamide ribonucleotide <-> NH3 + Nicotinate ribonucleotide  (cytosol)
   Genes: ckp:ckrop_1119

10. Nicotinate D-ribonucleotide phosphohydrolase (rxn02400_c), EC 3.1.3.5
   H2O + Nicotinate ribonucleotide -> Nicotinate D-ribonucleoside + Phosphate  (cytosol)
   Genes: bana:BARAN1_0251 or scya:EJ357_42125 or bln:Blon_2163

11. Deamino-NAD+ nucleotidohydrolase (rxn02154_c), EC 3.6.1.22, 3.6.1.9
   Deamido-NAD + H2O <-> AMP + 2 H+ + Nicotinate ribonucleotide  (cytosol)
   Genes: mpa:MAP_3299c

12. Atp:Nicotinamide-Nucleotide Adenylyltransferase, Nucleus (rxn35310_c), EC 2.7.7.1, 2.7.7.18
   ATP + Nicotinate ribonucleotide -> PPi + Deamido-NAD  (cytosol)
   Genes: ckp:ckrop_1354 or mul:MUL_3692

13. Nad(+) Synthetase (rxn32216_c), EC 6.3.1.5, 6.3.5.1
   ATP + NH3 + Deamido-NAD -> NAD + PPi + AMP + 2 H+  (cytosol)
   Genes: ckp:ckrop_1417

14. Atp:Nicotinamide-Nucleotide Adenylyltransferase, Nucleus (rxn35311_c), EC 2.7.7.1, 2.7.7.18
   ATP + Nicotinamide ribonucleotide <-> NAD + PPi  (cytosol)
   Genes: ckp:ckrop_1354 or mul:MUL_3692

Genes: bana:BARAN1_0251, scya:EJ357_42125, bln:Blon_2163, ckp:ckrop_0570, ckp:ckrop_0402, ckp:ckrop_0851, ckp:ckrop_1404, aaxa:NCTC10138_01451, mpa:MAP_3299c, ckp:ckrop_1119, ckp:ckrop_1354, mul:MUL_3692, ckp:ckrop_1417, ckp:ckrop_1727